One subsystem of AGORA2 Staphylococcus aureus HI111, a genome-scale metabolic model of Staphylococcus aureus HI111, version 2.01: 9 reactions and 9 genes.

reaction | equation | compartment | EC | gene rule | PMID
tRNA uracil 4-sulfurtransferase | Adenylyl-[ThiS protein] + S-sulfanylcysteine-[IscS protein] + NADPH <=> AMP + HS-[IscS protein] + NADP+ + Thiocarboxy-[ThiS protein] | cytosol | - | 1157002.3.1419_21.peg | -
thiazole phosphate synthesis | ATP + L-cysteine + 1-deoxy-D-xylulose 5-phosphate + L-tyrosine => 4-Hydroxy-benzyl alcohol + 4-Methyl-5-(2-phosphoethyl)-thiazole + L-alanine + AMP + CO2 + H2O + H+ + Diphosphate | cytosol | - | unknown genes and SW9_RS10710 | -
thiamine-phosphate diphosphorylase | 2-Methyl-4-amino-5-hydroxymethylpyrimidine diphosphate + 4-Methyl-5-(2-phosphoethyl)-thiazole + H+ => Diphosphate + Thiamin monophosphate | cytosol | 2.5.1.3 | SW9_RS13085 | -
Thiamine-phosphate diphosphorylase | 2-Methyl-4-amino-5-hydroxymethylpyrimidine diphosphate + 4-Methyl-5-[2-(phosphonooxy)ethyl]-1,3-thiazole-2-carboxylate + 2 H+ <=> CO2 + Diphosphate + Thiamin monophosphate | cytosol | - | 1157002.3.1781_5.peg | -
Thiamin Pyrophosphokinase (Ec 2.7.6.2) | ATP + Thiamin => AMP + H+ + Thiamine diphosphate | cytosol | 2.7.6.2 | SW9_RS08415 | -
thiaminase | H2O + Thiamin => 4-Amino-5-hydroxymethyl-2-methylpyrimidine + 4-Methyl-5-(2-hydroxyethyl)-thiazole + H+ | cytosol | 3.5.99.2 | SW9_RS13100 | -
hydroxymethylpyrimidine kinase (ATP) | 4-Amino-5-hydroxymethyl-2-methylpyrimidine + ATP => 4-Amino-2-methyl-5-phosphomethylpyrimidine + ADP + H+ | cytosol | 2.7.1.49 | SW9_RS13095 | -
phosphomethylpyrimidine kinase | 4-Amino-2-methyl-5-phosphomethylpyrimidine + ATP => 2-Methyl-4-amino-5-hydroxymethylpyrimidine diphosphate + ADP | cytosol | 2.7.4.7 | 1157002.3.1783_18.peg | -
hydroxyethylthiazole kinase | 4-Methyl-5-(2-hydroxyethyl)-thiazole + ATP => 4-Methyl-5-(2-phosphoethyl)-thiazole + ADP + H+ | cytosol | 2.7.1.50 | SW9_RS13090 | -

Genes: SW9_RS13090, SW9_RS13095, 1157002.3.1783_18.peg, 1157002.3.1419_21.peg, SW9_RS10710, SW9_RS08415, SW9_RS13100, SW9_RS13085, 1157002.3.1781_5.peg

Subsystem: Thiamine metabolism